Pathway: Microbial metabolism in diverse environments - Croceicoccus marinus (part 2 of 2)
KEGG pathway cman01120
Organism: Croceicoccus marinus (Prokaryotes > Bacteria > Alphaproteobacteria > Croceicoccus)
Genes are placed on KEGG's reference pathway by orthology. The organism may not use every step.

Further reactions:
* L-Glutamate <=> 2-Oxoglutarate. L-Glutamate + NAD+ + H2O <=> 2-Oxoglutarate + Ammonia + NADH + H+ (R00243, EC 1.4.1.2). Catalysed by glutamate dehydrogenase: A9D14_01115.
* 2-Oxoglutarate <=> Succinyl-CoA. 2-Oxoglutarate + CoA + NAD+ <=> Succinyl-CoA + CO2 + NADH + H+ (R08549, EC 1.2.1.105). Catalysed by 2-oxoglutarate dehydrogenase E1 component: A9D14_04220; dihydrolipoyl dehydrogenase: A9D14_04210, A9D14_07630; 2-oxoglutarate dehydrogenase E2 component (dihydrolipoamide succinyltransferase): A9D14_04215.
* L-Glutamate <=> L-Glutamyl-tRNA(Glu). tRNA(Glu) + L-Glutamate + ATP <=> L-Glutamyl-tRNA(Glu) + Diphosphate + AMP (R05578, EC 6.1.1.17). Catalysed by glutamyl-tRNA synthetase: A9D14_05405, A9D14_11775.
* 5-Aminolevulinate <=> Porphobilinogen. 2 5-Aminolevulinate <=> Porphobilinogen + 2 H2O (R00036, EC 4.2.1.24). Catalysed by porphobilinogen synthase: A9D14_13515.
* Porphobilinogen <=> Hydroxymethylbilane. 4 Porphobilinogen + H2O <=> Hydroxymethylbilane + 4 Ammonia (R00084, EC 2.5.1.61). Catalysed by hydroxymethylbilane synthase: A9D14_07485.
* Hydroxymethylbilane <=> Uroporphyrinogen III. Hydroxymethylbilane <=> Uroporphyrinogen III + H2O (R03165, EC 4.2.1.75). Catalysed by uroporphyrinogen-III synthase: A9D14_07490.
* Uroporphyrinogen III <=> Precorrin 2. 2 S-Adenosyl-L-methionine + Uroporphyrinogen III <=> 2 S-Adenosyl-L-homocysteine + Precorrin 2 (R03194, EC 2.1.1.107). Catalysed by uroporphyrin-III C-methyltransferase / precorrin-2 dehydrogenase / sirohydrochlorin ferrochelatase: A9D14_09095; uroporphyrin-III C-methyltransferase: A9D14_07285, A9D14_08820.
* Precorrin 2 <=> Sirohydrochlorin. Precorrin 2 + NAD+ <=> Sirohydrochlorin + NADH + H+ (R03947, EC 1.3.1.76). Catalysed by uroporphyrin-III C-methyltransferase / precorrin-2 dehydrogenase / sirohydrochlorin ferrochelatase: A9D14_09095.
* Isocitrate <=> Glyoxylate. Isocitrate <=> Succinate + Glyoxylate (R00479, EC 4.1.3.1). Catalysed by isocitrate/methylisocitrate lyase: A9D14_03170.
* 3-Phospho-D-glycerate <=> 3-Phosphonooxypyruvate. 3-Phospho-D-glycerate + NAD+ <=> 3-Phosphonooxypyruvate + NADH + H+ (R01513, EC 1.1.1.95). Catalysed by D-3-phosphoglycerate dehydrogenase / 2-oxoglutarate reductase: A9D14_07380.
* D-Ribose 5-phosphate <=> 5-Phospho-alpha-D-ribose 1-diphosphate. ATP + D-Ribose 5-phosphate <=> AMP + 5-Phospho-alpha-D-ribose 1-diphosphate (R01049, EC 2.7.6.1). Catalysed by ribose-phosphate pyrophosphokinase: A9D14_00345, A9D14_17795.
* Hydrogen sulfide + O-Acetyl-L-serine <=> Acetate + L-Cysteine. O-Acetyl-L-serine + Hydrogen sulfide <=> L-Cysteine + Acetate (R00897, EC 2.5.1.47). Catalysed by cysteine synthase: A9D14_06435, A9D14_10475.
* L-Serine <=> 5,10-Methylenetetrahydromethanopterin. L-Serine + 5,6,7,8-Tetrahydromethanopterin <=> 5,10-Methylenetetrahydromethanopterin + Glycine + H2O (R09099, EC 2.1.2.1). Catalysed by glycine hydroxymethyltransferase: glyA.
* 2-Phospho-D-glycerate <=> 3-Phospho-D-glycerate (R01518, EC 5.4.2.11). Catalysed by 2,3-bisphosphoglycerate-dependent phosphoglycerate mutase: gpmA (A9D14_13970).
* alpha-D-Glucose 6-phosphate <=> beta-D-Fructose 6-phosphate (R02740, EC 5.3.1.9). Catalysed by glucose-6-phosphate isomerase: A9D14_02355.
* Homogentisate <=> 4-Maleylacetoacetate. Homogentisate + Oxygen <=> 4-Maleylacetoacetate (R02519, EC 1.13.11.5). Catalysed by homogentisate 1,2-dioxygenase: A9D14_01095.
* 4-Maleylacetoacetate <=> 4-Fumarylacetoacetate (R03181, EC 5.2.1.2). Catalysed by maleylacetoacetate isomerase: A9D14_01055.
* 2,5-Dihydroxybenzoate <=> Maleylpyruvate. 2,5-Dihydroxybenzoate + Oxygen <=> Maleylpyruvate (R02656, EC 1.13.11.4). Catalysed by gentisate 1,2-dioxygenase: A9D14_01065.
* 3-Fumarylpyruvate <=> Fumarate + Pyruvate. 3-Fumarylpyruvate + H2O <=> Fumarate + Pyruvate (R01085, EC 3.7.1.20). Catalysed by fumarylpyruvate hydrolase: A9D14_01060.
* 3,4-Dihydroxybenzoate <=> 4-Carboxy-2-hydroxymuconate semialdehyde. 3,4-Dihydroxybenzoate + Oxygen <=> 4-Carboxy-2-hydroxymuconate semialdehyde (R01632, EC 1.13.11.8). Catalysed by protocatechuate 4,5-dioxygenase, alpha chain: A9D14_17240; protocatechuate 4,5-dioxygenase, beta chain: A9D14_17245.
* 4-Hydroxybenzoate <=> 3,4-Dihydroxybenzoate. 4-Hydroxybenzoate + Oxygen + NADPH + H+ <=> 3,4-Dihydroxybenzoate + NADP+ + H2O (R01298, EC 1.14.13.2). Catalysed by p-hydroxybenzoate 3-monooxygenase: A9D14_17160.
* S-(Hydroxymethyl)glutathione <=> S-Formylglutathione. S-(Hydroxymethyl)glutathione + NAD+ <=> S-Formylglutathione + NADH + H+ (R06983, EC 1.1.1.284). Catalysed by S-(hydroxymethyl)glutathione dehydrogenase / alcohol dehydrogenase: A9D14_04645, A9D14_14430, A9D14_16190.
* S-Formylglutathione <=> Formate. S-Formylglutathione + H2O <=> Formate + Glutathione (R00527, EC 3.1.2.12). Catalysed by S-formylglutathione hydrolase: A9D14_04660.
* Coenzyme F420 <=> Reduced coenzyme F420. Coenzyme F420 + Hydrogen <=> Reduced coenzyme F420 (R03025, EC 1.12.98.1). Catalysed by coenzyme F420 hydrogenase subunit beta: A9D14_18715.
* Coenzyme F420 <=> Coenzyme F420-3. ATP + Coenzyme F420 + L-Glutamate <=> ADP + Coenzyme F420-3 + Orthophosphate (R09401, EC 6.3.2.32). Catalysed by gamma-F420-2:alpha-L-glutamate ligase: A9D14_02485.
* 2-Dehydro-3-deoxy-D-gluconate <=> (4S)-4,6-Dihydroxy-2,5-dioxohexanoate. 2-Dehydro-3-deoxy-D-gluconate + NAD+ <=> (4S)-4,6-Dihydroxy-2,5-dioxohexanoate + NADH + H+ (R01542, EC 1.1.1.127). Catalysed by 2-dehydro-3-deoxy-D-gluconate 5-dehydrogenase: A9D14_15735.
* L-Aspartate 4-semialdehyde <=> (2S,4S)-4-Hydroxy-2,3,4,5-tetrahydrodipicolinate. L-Aspartate 4-semialdehyde + Pyruvate <=> (2S,4S)-4-Hydroxy-2,3,4,5-tetrahydrodipicolinate + H2O (R10147, EC 4.3.3.7). Catalysed by 4-hydroxy-tetrahydrodipicolinate synthase: A9D14_04970.
* 2-Hydroxy-5-carboxymethylmuconate semialdehyde <=> 5-Carboxymethyl-2-hydroxymuconate. 2-Hydroxy-5-carboxymethylmuconate semialdehyde + NADP+ + H2O <=> 5-Carboxymethyl-2-hydroxymuconate + NADPH + H+ (R04419, EC 1.1.1.312). Catalysed by 2-hydroxy-4-carboxymuconate semialdehyde hemiacetal dehydrogenase: A9D14_17250.
* 3-Hydroxypimeloyl-CoA <=> 3-Oxopimeloyl-CoA. 3-Hydroxypimeloyl-CoA + NAD+ <=> 3-Oxopimeloyl-CoA + NADH + H+ (R05305, EC 1.1.1.35). Catalysed by 3-hydroxyacyl-CoA dehydrogenase / enoyl-CoA hydratase / 3-hydroxybutyryl-CoA epimerase: A9D14_15040, A9D14_17085; 3-hydroxyacyl-CoA dehydrogenase: A9D14_07560, A9D14_09940, A9D14_16155.
* 3-Oxopimeloyl-CoA <=> Glutaryl-CoA. 3-Oxopimeloyl-CoA + CoA <=> Glutaryl-CoA + Acetyl-CoA (R05586, EC 2.3.1.16). Catalysed by acetyl-CoA acyltransferase: A9D14_16220, A9D14_09945.
* Xanthine <=> Urate. Xanthine + NAD+ + H2O <=> Urate + NADH + H+ (R02103, EC 1.17.1.4). Catalysed by xanthine dehydrogenase YagR molybdenum-binding subunit: A9D14_04380, A9D14_07115, A9D14_13015; xanthine dehydrogenase YagS FAD-binding subunit: A9D14_04375, A9D14_07120, A9D14_13020; xanthine dehydrogenase YagT iron-sulfur-binding subunit: A9D14_04370, A9D14_07125, A9D14_13025.
* Ammonia <=> L-Glutamine. ATP + L-Glutamate + Ammonia <=> ADP + Orthophosphate + L-Glutamine (R00253, EC 6.3.1.2). Catalysed by glutamine synthetase: A9D14_10535.
* 3'-Phosphoadenylyl sulfate <=> Adenylyl sulfate. 3'-Phosphoadenylyl sulfate + H2O <=> Adenylyl sulfate + Orthophosphate (R00508, EC 3.1.3.7). Catalysed by 3'(2'), 5'-bisphosphate nucleotidase: A9D14_07525.
* O-Succinyl-L-homoserine + Hydrogen sulfide <=> L-Homocysteine + Succinate (R01288, EC 2.5.1.-). Catalysed by O-succinylhomoserine sulfhydrylase: A9D14_03995.
* Methanethiol <=> Dimethyl sulfide. S-Adenosyl-L-methionine + Methanethiol <=> S-Adenosyl-L-homocysteine + Dimethyl sulfide (R11546, EC 2.1.1.334). Catalysed by methanethiol S-methyltransferase: A9D14_19270.
* Thiosulfate <=> Sulfite. Thiosulfate + Cyanide ion <=> Sulfite + Thiocyanate (R01931, EC 2.8.1.1). Catalysed by thiosulfate/3-mercaptopyruvate sulfurtransferase: A9D14_08805.
* Parapyruvate <=> Pyruvate. Parapyruvate <=> 2 Pyruvate (R00008, EC 4.1.3.17). Catalysed by 4-hydroxy-4-methyl-2-oxoglutarate aldolase: A9D14_17220.
* D-Glucose 1-phosphate <=> UDP-glucose. UTP + D-Glucose 1-phosphate <=> Diphosphate + UDP-glucose (R00289, EC 2.7.7.9). Catalysed by UTP--glucose-1-phosphate uridylyltransferase: A9D14_12030.
* UDP-glucose <=> UDP-glucuronate. UDP-glucose + H2O + 2 NAD+ <=> UDP-glucuronate + 2 NADH + 2 H+ (R00286, EC 1.1.1.22). Catalysed by UDPglucose 6-dehydrogenase: A9D14_10645.
* 4-Carboxy-4-hydroxy-2-oxoadipate <=> Pyruvate + Oxaloacetate. 4-Carboxy-4-hydroxy-2-oxoadipate <=> Oxaloacetate + Pyruvate (R00350, EC 4.1.3.17). Catalysed by 4-hydroxy-4-methyl-2-oxoglutarate aldolase: A9D14_17220.
* O-Phospho-L-serine <=> L-Serine. O-Phospho-L-serine + H2O <=> L-Serine + Orthophosphate (R00582, EC 3.1.3.3). Catalysed by phosphoserine phosphatase: A9D14_06080.
* (R)-Lactate <=> Pyruvate. (R)-Lactate + NAD+ <=> Pyruvate + NADH + H+ (R00704, EC 1.1.1.28). Catalysed by D-lactate dehydrogenase: A9D14_03330, A9D14_19245.
* Ethanol <=> Acetaldehyde. Ethanol + NAD+ <=> Acetaldehyde + NADH + H+ (R00754, EC 1.1.1.1). Catalysed by S-(hydroxymethyl)glutathione dehydrogenase / alcohol dehydrogenase: A9D14_04645, A9D14_14430, A9D14_16190; alcohol dehydrogenase, propanol-preferring: A9D14_18690.
* D-Fructose 1-phosphate <=> Glycerone phosphate. D-Fructose 1-phosphate <=> Glycerone phosphate + D-Glyceraldehyde (R02568, EC 4.1.2.13). Catalysed by fructose-bisphosphate aldolase, class I: A9D14_05130, A9D14_17760.
* alpha-D-Glucose <=> beta-D-Glucose (R01602, EC 5.1.3.3). Catalysed by aldose 1-epimerase: A9D14_05835.
* beta-D-Glucose <=> D-Glucono-1,5-lactone. beta-D-Glucose + NAD+ <=> D-Glucono-1,5-lactone + NADH + H+ (R01520, EC 1.1.1.47). Catalysed by glucose 1-dehydrogenase: A9D14_17140.
* D-Glucono-1,5-lactone <=> D-Gluconic acid. D-Glucono-1,5-lactone + H2O <=> D-Gluconic acid (R01519, EC 3.1.1.17). Catalysed by gluconolactonase: A9D14_07935.
* beta-D-Glucose <=> D-Glucono-1,5-lactone. beta-D-Glucose + NADP+ <=> D-Glucono-1,5-lactone + NADPH + H+ (R01521, EC 1.1.1.47). Catalysed by glucose 1-dehydrogenase: A9D14_17140.
* beta-D-Glucose <=> beta-D-Glucose 6-phosphate. ATP + beta-D-Glucose <=> ADP + beta-D-Glucose 6-phosphate (R01600, EC 2.7.1.2). Catalysed by glucokinase: A9D14_07565.
* alpha-D-Glucose <=> alpha-D-Glucose 6-phosphate. ATP + alpha-D-Glucose <=> ADP + alpha-D-Glucose 6-phosphate (R01786, EC 2.7.1.2). Catalysed by glucokinase: A9D14_07565.
* Butanal <=> Butanoyl-CoA. Butanal + CoA + NAD+ <=> Butanoyl-CoA + NADH + H+ (R01172, EC 1.2.1.10). Catalysed by acetaldehyde dehydrogenase: A9D14_00960.
* 2,4,6/3,5-Pentahydroxycyclohexanone <=> 3D-3,5/4-Trihydroxycyclohexane-1,2-dione. 2,4,6/3,5-Pentahydroxycyclohexanone <=> 3D-3,5/4-Trihydroxycyclohexane-1,2-dione + H2O (R02782, EC 4.2.1.44). Catalysed by inosose dehydratase: A9D14_17260.
* Benzoyl phosphate <=> Benzoate. Benzoyl phosphate + H2O <=> Benzoate + Orthophosphate (R01421, EC 3.6.1.7). Catalysed by acylphosphatase: A9D14_09850.
* D-Glucuronate <=> D-Fructuronate (R01482, EC 5.3.1.12). Catalysed by glucuronate isomerase: A9D14_15825, A9D14_15895.
* Pyridoxamine <=> Pyridoxal. Pyridoxamine + H2O + Oxygen <=> Pyridoxal + Ammonia + Hydrogen peroxide (R01710, EC 1.4.3.5). Catalysed by pyridoxamine 5'-phosphate oxidase: A9D14_13840.
* Pyridoxine <=> Pyridoxal. Pyridoxine + Oxygen <=> Pyridoxal + Hydrogen peroxide (R01711, EC 1.4.3.5). Catalysed by pyridoxamine 5'-phosphate oxidase: A9D14_13840.
* L-Homoserine <=> O-Phospho-L-homoserine. ATP + L-Homoserine <=> ADP + O-Phospho-L-homoserine (R01771, EC 2.7.1.39). Catalysed by homoserine kinase type II: A9D14_10630.
* O-Phospho-L-homoserine <=> L-Threonine. O-Phospho-L-homoserine + H2O <=> L-Threonine + Orthophosphate (R01466, EC 4.2.3.1). Catalysed by threonine synthase: A9D14_09015.
* L-Threonine <=> Glycine. L-Threonine <=> Glycine + Acetaldehyde (R00751, EC 4.1.2.48). Catalysed by threonine aldolase: A9D14_00170.
* L-Homoserine <=> L-Aspartate 4-semialdehyde. L-Homoserine + NAD+ <=> L-Aspartate 4-semialdehyde + NADH + H+ (R01773, EC 1.1.1.3). Catalysed by homoserine dehydrogenase: A9D14_00335.
* L-Homoserine <=> L-Aspartate 4-semialdehyde. L-Homoserine + NADP+ <=> L-Aspartate 4-semialdehyde + NADPH + H+ (R01775, EC 1.1.1.3). Catalysed by homoserine dehydrogenase: A9D14_00335.
* L-Homoserine <=> O-Succinyl-L-homoserine. Succinyl-CoA + L-Homoserine <=> CoA + O-Succinyl-L-homoserine (R01777, EC 2.3.1.46). Catalysed by homoserine O-acetyltransferase/O-succinyltransferase: A9D14_11200.
* Testosterone <=> Androstenedione. Testosterone + NAD+ <=> Androstenedione + NADH + H+ (R01836, EC 1.1.1.51). Catalysed by 3(or 17)beta-hydroxysteroid dehydrogenase: A9D14_16350, A9D14_16785.
* Testosterone <=> Androstenedione. Testosterone + NADP+ <=> Androstenedione + NADPH + H+ (R01838, EC 1.1.1.51). Catalysed by 3(or 17)beta-hydroxysteroid dehydrogenase: A9D14_16350, A9D14_16785.
* D-Mannonate <=> D-Fructuronate. D-Mannonate + NAD+ <=> D-Fructuronate + NADH + H+ (R02454, EC 1.1.1.57). Catalysed by fructuronate reductase: A9D14_15830, A9D14_15890.
* epsilon-Caprolactone <=> 6-Hydroxyhexanoic acid. epsilon-Caprolactone + H2O <=> 6-Hydroxyhexanoic acid (R03751, EC 3.1.1.17). Catalysed by gluconolactonase: A9D14_07935.
* N-Succinyl-LL-2,6-diaminoheptanedioate <=> LL-2,6-Diaminoheptanedioate. N-Succinyl-LL-2,6-diaminoheptanedioate + H2O <=> Succinate + LL-2,6-Diaminoheptanedioate (R02734, EC 3.5.1.18). Catalysed by succinyl-diaminopimelate desuccinylase: A9D14_11710.
* LL-2,6-Diaminoheptanedioate <=> meso-2,6-Diaminoheptanedioate (R02735, EC 5.1.1.7). Catalysed by diaminopimelate epimerase: A9D14_08025.
* meso-2,6-Diaminoheptanedioate <=> L-Lysine. meso-2,6-Diaminoheptanedioate <=> L-Lysine + CO2 (R00451, EC 4.1.1.20). Catalysed by diaminopimelate decarboxylase: A9D14_09100.
* 2-Carboxy-2,5-dihydro-5-oxofuran-2-acetate <=> 2-Oxo-2,3-dihydrofuran-5-acetate. 2-Carboxy-2,5-dihydro-5-oxofuran-2-acetate <=> 2-Oxo-2,3-dihydrofuran-5-acetate + CO2 (R03470, EC 4.1.1.44). Catalysed by 4-carboxymuconolactone decarboxylase: A9D14_14920.
* D-Allose 6-phosphate <=> D-Allulose 6-phosphate (R09030, EC 5.3.1.6). Catalysed by ribose 5-phosphate isomerase B: A9D14_06175.
* 7-Methyl-3-oxo-6-octenoyl-CoA <=> 5-Methylhex-4-enoyl-CoA + Acetyl-CoA. 7-Methyl-3-oxo-6-octenoyl-CoA + CoA <=> 5-Methylhex-4-enoyl-CoA + Acetyl-CoA (R08091, EC 2.3.1.16). Catalysed by acetyl-CoA acyltransferase: A9D14_16220, A9D14_09945.
* (2E)-5-Methylhexa-2,4-dienoyl-CoA <=> 3-Hydroxy-5-methylhex-4-enoyl-CoA. (2E)-5-Methylhexa-2,4-dienoyl-CoA + H2O <=> 3-Hydroxy-5-methylhex-4-enoyl-CoA (R08093, EC 4.2.1.17). Catalysed by enoyl-CoA hydratase: A9D14_07595; 3-hydroxyacyl-CoA dehydrogenase / enoyl-CoA hydratase / 3-hydroxybutyryl-CoA epimerase: A9D14_15040, A9D14_17085.
* 3-Hydroxy-5-methylhex-4-enoyl-CoA <=> 5-Methyl-3-oxo-4-hexenoyl-CoA. 3-Hydroxy-5-methylhex-4-enoyl-CoA + NAD+ <=> 5-Methyl-3-oxo-4-hexenoyl-CoA + NADH + H+ (R08094, EC 1.1.1.35). Catalysed by 3-hydroxyacyl-CoA dehydrogenase / enoyl-CoA hydratase / 3-hydroxybutyryl-CoA epimerase: A9D14_15040, A9D14_17085.
* 5-Methyl-3-oxo-4-hexenoyl-CoA <=> 3-Methylcrotonyl-CoA. 5-Methyl-3-oxo-4-hexenoyl-CoA + CoA <=> 3-Methylcrotonyl-CoA + Acetyl-CoA (R08095, EC 2.3.1.16). Catalysed by acetyl-CoA acyltransferase: A9D14_16220, A9D14_09945.
* (S)-4-Hydroxymandelate <=> 4-Hydroxyphenylglyoxylate. (S)-4-Hydroxymandelate + Acceptor <=> 4-Hydroxyphenylglyoxylate + Reduced acceptor (R04160, EC 1.1.99.31). Catalysed by (S)-mandelate dehydrogenase: A9D14_18035.
* Chloranil <=> Tetrachlorohydroquinone. Tetrachlorohydroquinone + NAD+ <=> Chloranil + NADH + H+ (R11585, EC 1.1.1.404). Catalysed by tetrachlorobenzoquinone reductase: A9D14_14475.
* O-Phospho-L-serine <=> 3-Phosphonooxypyruvate. O-Phospho-L-serine + 2-Oxoglutarate <=> 3-Phosphonooxypyruvate + L-Glutamate (R04173, EC 2.6.1.52). Catalysed by phosphoserine aminotransferase: A9D14_07385.
* 2,3,4,5-Tetrahydrodipicolinate <=> (2S,4S)-4-Hydroxy-2,3,4,5-tetrahydrodipicolinate. 2,3,4,5-Tetrahydrodipicolinate + NAD+ + H2O <=> (2S,4S)-4-Hydroxy-2,3,4,5-tetrahydrodipicolinate + NADH + H+ (R04198, EC 1.17.1.8). Catalysed by 4-hydroxy-tetrahydrodipicolinate reductase: A9D14_12400.
* 2,3,4,5-Tetrahydrodipicolinate <=> (2S,4S)-4-Hydroxy-2,3,4,5-tetrahydrodipicolinate. 2,3,4,5-Tetrahydrodipicolinate + NADP+ + H2O <=> (2S,4S)-4-Hydroxy-2,3,4,5-tetrahydrodipicolinate + NADPH + H+ (R04199, EC 1.17.1.8). Catalysed by 4-hydroxy-tetrahydrodipicolinate reductase: A9D14_12400.
* Protoanemonin <=> cis-Acetylacrylate. Protoanemonin + H2O <=> cis-Acetylacrylate (R05510, EC 3.1.1.45). Catalysed by carboxymethylenebutenolidase: A9D14_00200, A9D14_13605.
* 2-Hydroxy-2-hydropyrone-4,6-dicarboxylate <=> 2-Pyrone-4,6-dicarboxylate. 2-Hydroxy-2-hydropyrone-4,6-dicarboxylate + NAD+ <=> 2-Pyrone-4,6-dicarboxylate + NADH + H+ (R04278, EC 1.1.1.312). Catalysed by 2-hydroxy-4-carboxymuconate semialdehyde hemiacetal dehydrogenase: A9D14_17250.
* 2-Pyrone-4,6-dicarboxylate <=> (1E)-4-Oxobut-1-ene-1,2,4-tricarboxylate. 2-Pyrone-4,6-dicarboxylate + H2O <=> (1E)-4-Oxobut-1-ene-1,2,4-tricarboxylate (R04277, EC 3.1.1.57). Catalysed by 2-pyrone-4,6-dicarboxylate lactonase: A9D14_17210.
* 2-Hydroxy-2-hydropyrone-4,6-dicarboxylate <=> 2-Pyrone-4,6-dicarboxylate. 2-Hydroxy-2-hydropyrone-4,6-dicarboxylate + NADP+ <=> 2-Pyrone-4,6-dicarboxylate + NADPH + H+ (R04279, EC 1.1.1.312). Catalysed by 2-hydroxy-4-carboxymuconate semialdehyde hemiacetal dehydrogenase: A9D14_17250.
* 2,3,4,5-Tetrahydrodipicolinate <=> N-Succinyl-2-L-amino-6-oxoheptanedioate. Succinyl-CoA + 2,3,4,5-Tetrahydrodipicolinate + H2O <=> CoA + N-Succinyl-2-L-amino-6-oxoheptanedioate (R04365, EC 2.3.1.117). Catalysed by 2,3,4,5-tetrahydropyridine-2,6-dicarboxylate N-succinyltransferase: A9D14_09255.
* N-Succinyl-LL-2,6-diaminoheptanedioate <=> N-Succinyl-2-L-amino-6-oxoheptanedioate. N-Succinyl-LL-2,6-diaminoheptanedioate + 2-Oxoglutarate <=> N-Succinyl-2-L-amino-6-oxoheptanedioate + L-Glutamate (R04475, EC 2.6.1.17). Catalysed by acetylornithine/N-succinyldiaminopimelate aminotransferase: A9D14_00440.
* 4-Carboxy-4-hydroxy-2-oxoadipate <=> (1E,3E)-4-Hydroxybuta-1,3-diene-1,2,4-tricarboxylate. 4-Carboxy-4-hydroxy-2-oxoadipate <=> (1E)-4-Oxobut-1-ene-1,2,4-tricarboxylate + H2O (R04478, EC 4.2.1.83). Catalysed by 4-oxalmesaconate hydratase: A9D14_17235.
* (1E,3E)-4-Hydroxybuta-1,3-diene-1,2,4-tricarboxylate <=> (1E)-4-Oxobut-1-ene-1,2,4-tricarboxylate. (1E)-4-Oxobut-1-ene-1,2,4-tricarboxylate <=> (1E,3E)-4-Hydroxybuta-1,3-diene-1,2,4-tricarboxylate (R07839, EC 5.3.2.8). Catalysed by 4-oxalomesaconate tautomerase: A9D14_17215.
* cis-4-Carboxymethylenebut-2-en-4-olide <=> 2-Maleylacetate. cis-4-Carboxymethylenebut-2-en-4-olide + H2O <=> 2-Maleylacetate (R03893, EC 3.1.1.45). Catalysed by carboxymethylenebutenolidase: A9D14_00200, A9D14_13605.
* Chloroacetaldehyde <=> Chloroacetic acid. Chloroacetaldehyde + NAD+ + H2O <=> Chloroacetic acid + NADH + H+ (R05286, EC 1.2.1.3). Catalysed by aldehyde dehydrogenase (NAD+): A9D14_14490.
* trans-3-Chloro-2-propene-1-ol <=> trans-3-Chloroallyl aldehyde. trans-3-Chloro-2-propene-1-ol + NAD+ <=> trans-3-Chloroallyl aldehyde + NADH + H+ (R05233, EC 1.1.1.1). Catalysed by S-(hydroxymethyl)glutathione dehydrogenase / alcohol dehydrogenase: A9D14_04645, A9D14_14430, A9D14_16190; alcohol dehydrogenase, propanol-preferring: A9D14_18690.
* trans-3-Chloroallyl aldehyde <=> trans-3-Chloroacrylic acid. trans-3-Chloroallyl aldehyde + H2O <=> trans-3-Chloroacrylic acid + 2 H+ (R05237, EC 1.2.1.3). Catalysed by aldehyde dehydrogenase (NAD+): A9D14_14490.
* cis-3-Chloro-2-propene-1-ol <=> cis-3-Chloroallyl aldehyde. cis-3-Chloro-2-propene-1-ol + NAD+ <=> cis-3-Chloroallyl aldehyde + NADH + H+ (R05234, EC 1.1.1.1). Catalysed by S-(hydroxymethyl)glutathione dehydrogenase / alcohol dehydrogenase: A9D14_04645, A9D14_14430, A9D14_16190; alcohol dehydrogenase, propanol-preferring: A9D14_18690.
* cis-3-Chloroallyl aldehyde <=> cis-3-Chloroacrylic acid. cis-3-Chloroallyl aldehyde + H2O <=> cis-3-Chloroacrylic acid + 2 H+ (R05238, EC 1.2.1.3). Catalysed by aldehyde dehydrogenase (NAD+): A9D14_14490.
* Benzoylacetyl-CoA <=> Benzoyl-CoA. Benzoylacetyl-CoA + CoA <=> Benzoyl-CoA + Acetyl-CoA (R05506, EC 2.3.1.16). Catalysed by acetyl-CoA acyltransferase: A9D14_16220, A9D14_09945.
* Phenylpropanoate <=> cis-3-(Carboxy-ethyl)-3,5-cyclo-hexadiene-1,2-diol. Phenylpropanoate + Oxygen + NADH + H+ <=> cis-3-(Carboxy-ethyl)-3,5-cyclo-hexadiene-1,2-diol + NAD+ (R06782, EC 1.14.12.19). Catalysed by 3-phenylpropionate/trans-cinnamate dioxygenase ferredoxin reductase component: A9D14_12795, A9D14_14980.
* Ethylbenzene <=> cis-1,2-Dihydro-3-ethylcatechol. Ethylbenzene + Oxygen + NADH + H+ <=> cis-1,2-Dihydro-3-ethylcatechol + NAD+ (R05440, EC 1.14.12.-). Catalysed by ethylbenzene dioxygenase subunit alpha: A9D14_00930; ethylbenzene dioxygenase subunit beta: A9D14_00935.
* cis-2-Chloro-4-carboxymethylenebut-2-en-1,4-olide <=> 2-Chloromaleylacetate. cis-2-Chloro-4-carboxymethylenebut-2-en-1,4-olide + H2O <=> 2-Chloromaleylacetate (R05511, EC 3.1.1.45). Catalysed by carboxymethylenebutenolidase: A9D14_00200, A9D14_13605.
* trans-4-Carboxymethylenebut-2-en-4-olide <=> 2-Maleylacetate. trans-4-Carboxymethylenebut-2-en-4-olide + H2O <=> 2-Maleylacetate (R06838, EC 3.1.1.45). Catalysed by carboxymethylenebutenolidase: A9D14_00200, A9D14_13605.
* Urea-1-carboxylate <=> CO2. Urea-1-carboxylate + H2O <=> 2 CO2 + 2 Ammonia (R00005, EC 3.5.1.54). Catalysed by allophanate hydrolase: A9D14_08325.
* D-Mannonate <=> 2-Dehydro-3-deoxy-D-gluconate. D-Mannonate <=> 2-Dehydro-3-deoxy-D-gluconate + H2O (R05606, EC 4.2.1.8). Catalysed by mannonate dehydratase: A9D14_15905.
* Limonene-1,2-epoxide <=> Limonene-1,2-diol. Limonene-1,2-epoxide + H2O <=> Limonene-1,2-diol (R05784, EC 3.3.2.8). Catalysed by limonene-1,2-epoxide hydrolase: A9D14_14845, A9D14_14885.
* 2,5-Dichloro-carboxymethylenebut-2-en-4-olide <=> 2,5-Dichloro-4-oxohex-2-enedioate. 2,5-Dichloro-carboxymethylenebut-2-en-4-olide + H2O <=> 2,5-Dichloro-4-oxohex-2-enedioate (R06835, EC 3.1.1.45). Catalysed by carboxymethylenebutenolidase: A9D14_00200, A9D14_13605.
* 1-Hydroxymethylnaphthalene <=> 1-Naphthaldehyde. 1-Hydroxymethylnaphthalene + NAD+ <=> 1-Naphthaldehyde + NADH + H+ (R06917, EC 1.1.1.1). Catalysed by S-(hydroxymethyl)glutathione dehydrogenase / alcohol dehydrogenase: A9D14_04645, A9D14_14430, A9D14_16190; alcohol dehydrogenase, propanol-preferring: A9D14_18690.
* (2-Naphthyl)methanol <=> 2-Naphthaldehyde. (2-Naphthyl)methanol + NAD+ <=> 2-Naphthaldehyde + NADH + H+ (R06927, EC 1.1.1.1). Catalysed by S-(hydroxymethyl)glutathione dehydrogenase / alcohol dehydrogenase: A9D14_04645, A9D14_14430, A9D14_16190; alcohol dehydrogenase, propanol-preferring: A9D14_18690.
* (S)-Mandelate <=> alpha-Oxo-benzeneacetic acid. (S)-Mandelate + FMN <=> alpha-Oxo-benzeneacetic acid + Reduced FMN (R07664, EC 1.1.99.31). Catalysed by (S)-mandelate dehydrogenase: A9D14_18035.
* 5-Fluoromuconolactone <=> 2-Maleylacetate. 5-Fluoromuconolactone + H2O <=> 2-Maleylacetate + Hydrofluoric acid (R08120, EC 3.1.1.45). Catalysed by carboxymethylenebutenolidase: A9D14_00200, A9D14_13605.
* 4-Fluoromuconolactone <=> 2-Maleylacetate. 4-Fluoromuconolactone + H2O <=> 2-Maleylacetate + Hydrofluoric acid (R08121, EC 3.1.1.45). Catalysed by carboxymethylenebutenolidase: A9D14_00200, A9D14_13605.
* L-Fucose <=> L-Fucono-1,5-lactone. L-Fucose + NAD+ <=> L-Fucono-1,5-lactone + NADH + H+ (R08926, EC 1.1.1.122). Catalysed by D-threo-aldose 1-dehydrogenase: A9D14_16950.
* L-Fuconate <=> 2-Dehydro-3-deoxy-L-fuconate. L-Fuconate <=> 2-Dehydro-3-deoxy-L-fuconate + H2O (R03688, EC 4.2.1.68). Catalysed by L-fuconate dehydratase: A9D14_16960.
* 2,3,5-Trichlorodienelactone <=> 2,3,5-Trichloromaleylacetate. 2,3,5-Trichlorodienelactone + H2O <=> 2,3,5-Trichloromaleylacetate (R09136, EC 3.1.1.45). Catalysed by carboxymethylenebutenolidase: A9D14_00200, A9D14_13605.
* 3-Chloro-2-methyldienelactone <=> 3-Chloro-2-methylmaleylacetate. 3-Chloro-2-methyldienelactone + H2O <=> 3-Chloro-2-methylmaleylacetate (R09220, EC 3.1.1.45). Catalysed by carboxymethylenebutenolidase: A9D14_00200, A9D14_13605.
* 2-Chloro-5-methyl-cis-dienelactone <=> 2-Chloro-5-methylmaleylacetate. 2-Chloro-5-methyl-cis-dienelactone + H2O <=> 2-Chloro-5-methylmaleylacetate (R09222, EC 3.1.1.45). Catalysed by carboxymethylenebutenolidase: A9D14_00200, A9D14_13605.
* Syringic acid <=> 3-O-Methylgallate. Syringic acid + Tetrahydrofolate <=> 3-O-Methylgallate + 5-Methyltetrahydrofolate (R09270, EC 2.1.1.-). Catalysed by syringate O-demethylase: A9D14_17165.
* 3-O-Methylgallate <=> 2-Pyrone-4,6-dicarboxylate. 3-O-Methylgallate + Oxygen <=> 2-Pyrone-4,6-dicarboxylate + Methanol (R04280, EC 1.13.11.8). Catalysed by protocatechuate 4,5-dioxygenase, alpha chain: A9D14_17240; protocatechuate 4,5-dioxygenase, beta chain: A9D14_17245.
* Gallate <=> (1E)-4-Oxobut-1-ene-1,2,4-tricarboxylate. Gallate + Oxygen <=> (1E)-4-Oxobut-1-ene-1,2,4-tricarboxylate (R09565, EC 1.13.11.8). Catalysed by protocatechuate 4,5-dioxygenase, alpha chain: A9D14_17240; protocatechuate 4,5-dioxygenase, beta chain: A9D14_17245.
* 3-O-Methylgallate <=> 4-Carboxy-2-hydroxy-6-methoxy-6-oxohexa-2,4-dienoate. 3-O-Methylgallate + Oxygen <=> 4-Carboxy-2-hydroxy-6-methoxy-6-oxohexa-2,4-dienoate (R09272, EC 1.13.11.8). Catalysed by protocatechuate 4,5-dioxygenase, alpha chain: A9D14_17240; protocatechuate 4,5-dioxygenase, beta chain: A9D14_17245.
* (4S)-Limonene-1,2-epoxide <=> (1R,2R,4S)-Limonene-1,2-diol. (4S)-Limonene-1,2-epoxide + H2O <=> (1R,2R,4S)-Limonene-1,2-diol (R09387, EC 3.3.2.8). Catalysed by limonene-1,2-epoxide hydrolase: A9D14_14845, A9D14_14885.
* Epiandrosterone <=> 5alpha-Androstane-3,17-dione. Epiandrosterone + NAD+ <=> 5alpha-Androstane-3,17-dione + NADH + H+ (R09956, EC 1.1.1.51). Catalysed by 3(or 17)beta-hydroxysteroid dehydrogenase: A9D14_16350, A9D14_16785.
* Dehydroepiandrosterone <=> 5-Androstene-3,17-dione. Dehydroepiandrosterone + NAD+ <=> 5-Androstene-3,17-dione + NADH + H+ (R09957, EC 1.1.1.51). Catalysed by 3(or 17)beta-hydroxysteroid dehydrogenase: A9D14_16350, A9D14_16785.
* Methanesulfonic acid <=> Sulfite. Methanesulfonic acid + Reduced FMN + Oxygen <=> FMN + Sulfite + H2O + Formaldehyde (R10206, EC 1.14.14.34, 1.14.14.5). Catalysed by FMN reductase: A9D14_17280.
* 3,24-Dioxocholest-4-en-26-oyl-CoA <=> 3-Oxochol-4-en-24-oyl-CoA. 3,24-Dioxocholest-4-en-26-oyl-CoA + CoA <=> 3-Oxochol-4-en-24-oyl-CoA + Propanoyl-CoA (R13467, EC 2.3.1.16). Catalysed by acetyl-CoA acyltransferase: A9D14_16220, A9D14_09945.
* 3,22-Dioxochol-4-en-24-oyl-CoA <=> 3-Oxopregnene-20-carboxyl-CoA. 3,22-Dioxochol-4-en-24-oyl-CoA + CoA <=> 3-Oxopregnene-20-carboxyl-CoA + Acetyl-CoA (R13471, EC 2.3.1.16). Catalysed by acetyl-CoA acyltransferase: A9D14_16220, A9D14_09945.
* 3-[(3aS,4S,5R,7aS)-5-Hydroxy-7a-methyl-1-oxooctahydro-1H-inden-4-yl]-3-oxopropanoyl-CoA <=> (3aS,4S,5R,7aS)-5-Hydroxy-7a-methyl-1-oxooctahydro-1H-indene-4-carboxyl-CoA + Acetyl-CoA. 3-[(3aS,4S,5R,7aS)-5-Hydroxy-7a-methyl-1-oxooctahydro-1H-inden-4-yl]-3-oxopropanoyl-CoA + CoA <=> (3aS,4S,5R,7aS)-5-Hydroxy-7a-methyl-1-oxooctahydro-1H-indene-4-carboxyl-CoA + Acetyl-CoA (R13479, EC 2.3.1.16). Catalysed by acetyl-CoA acyltransferase: A9D14_16220, A9D14_09945.
* 9-Carboxy-6-methyl-3,7-dioxononanoyl-CoA <=> 7-Carboxy-4-methyl-5-oxoheptanoyl-CoA. 9-Carboxy-6-methyl-3,7-dioxononanoyl-CoA + CoA <=> 7-Carboxy-4-methyl-5-oxoheptanoyl-CoA + Acetyl-CoA (R13483, EC 2.3.1.16). Catalysed by acetyl-CoA acyltransferase: A9D14_16220, A9D14_09945.
* Guanidine <=> Carboxyguanidine. ATP + Guanidine + HCO3- <=> ADP + Orthophosphate + Carboxyguanidine (R13626, EC 6.3.4.26). Catalysed by urea/guanidine carboxylase: A9D14_08320.

Other genes on the map:
* A9D14_15025: carnitine dehydratase [K01796; EC 5.1.99.4]
* A9D14_10500: ferredoxin [K04755]
* A9D14_14890: ferredoxin [K04755]
* A9D14_16035: p-hydroxycinnamoyl CoA hydratase/lyase [K18383; EC 4.1.2.61]

Modules complete in this genome:
* Pentose phosphate pathway, non-oxidative phase, fructose-6P => ribose-5P (M00007)
* Entner-Doudoroff pathway, glucose-6P => glyceraldehyde-3P + pyruvate (M00008)
* Assimilatory nitrate reduction, nitrate => ammonia (M00531)
* CAM (Crassulacean acid metabolism), dark (M00168)
* CAM (Crassulacean acid metabolism), light (M00169)
